Path2Models BMID000000142531: Phenylalanine metabolism
Organism: Alteromonas macleodii (strain English Channel 673)
11 reactions and 12 genes.
The model assigns no subsystems; reactions are grouped by the KEGG pathway of their KEGG reaction, so a group may be only a fragment of its pathway. Arrows are two-way because the pipeline did not curate directions.

- 2-oxoglutarate + L-phenylalanine ⇌ keto-phenylpyruvate + L-glutamate in the intracellular. L-Phenylalanine:2-oxoglutarate aminotransferase (EC 2.6.1.1, 2.6.1.24, 2.6.1.42, 2.6.1.5, 2.6.1.57, 2.6.1.58, 2.6.1.60, 2.6.1.7, 2.6.1.9), encoded by AMEC673_11200 or AMEC673_12420 or AMEC673_16030.
- CO(2) + (2-hydroxyphenyl)acetate ⇌ keto-phenylpyruvate + dioxygen in the intracellular. Phenylpyruvate:oxygen oxidoreductase (hydroxylating,decarboxylating) (EC 1.13.11.27), encoded by AMEC673_07100.
- 5,6,7,8-tetrahydrobiopterin + dioxygen + L-phenylalanine ⇌ H2O + D-erythro-7,8-dihydrobiopterin + L-tyrosine zwitterion in the intracellular. L-Phenylalanine,tetrahydrobiopterin:oxygen oxidoreductase (4-hydroxylating) (EC 1.14.16.1), encoded by AMEC673_05220.
- dioxygen + L-phenylalanine ⇌ CO(2) + 2-phenylacetamide in the intracellular. L-Phenylalanine:oxygen 2-oxidoreductase (decarboxylating) (EC 1.11.1.21, 1.11.1.7), encoded by AMEC673_15990.
- H(+) + H2O + 2-phenylacetamide ⇌ H(+) + NH4(+) + phenylacetate in the intracellular. 2-phenylacetamide amidohydrolase (EC 3.5.1.4), encoded by AMEC673_18830.
- H2O + NAD(+) + L-phenylalanine ⇌ H(+) + NADH(2-) + NH4(+) + keto-phenylpyruvate in the intracellular. L-phenylalanine:NAD+ oxidoreductase (deaminating) (EC 1.4.1.20, 1.4.1.9), encoded by AMEC673_11200 or AMEC673_12420 or AMEC673_16030.
- H(+) + NADH(2-) + 3-oxoadipyl-CoA(5-) ⇌ 3-hydroxyadipyl-CoA + NAD(+) in the intracellular. (S)-3-hydroxyacyl-CoA:NAD+ oxidoreductase (EC 1.1.1.157, 1.1.1.35), encoded by AMEC673_02395 or AMEC673_05875.
- H2O + 2,3-didehydroadipoyl-CoA ⇌ 3-hydroxyadipyl-CoA in the intracellular. (3S)-3-hydroxyacyl-CoA hydro-lyase (EC 4.2.1.17), encoded by AMEC673_12185 or AMEC673_13715 or AMEC673_02395 or AMEC673_05875.
- H2O + dioxygen + L-phenylalanine ⇌ NH4(+) + keto-phenylpyruvate + hydrogen peroxide in the intracellular. L-Phenylalanine:oxygen oxidoreductase (deaminating) (EC 1.4.3.2), encoded by AMEC673_11200 or AMEC673_12420 or AMEC673_16030.
- 2-oxoglutarate + D-phenylalanine zwitterion ⇌ keto-phenylpyruvate + D-glutamate in the intracellular. D-Phenylalanine:2-oxoglutarate aminotransferase (EC 2.6.1.21), encoded by AMEC673_10955.
- pyruvate + L-phenylalanine ⇌ keto-phenylpyruvate + L-alanine zwitterion in the intracellular. L-phenylalanine:pyruvate aminotransferase (EC 2.6.1.58), encoded by AMEC673_11200 or AMEC673_12420 or AMEC673_16030.

Genes: AMEC673_07100, AMEC673_11200, AMEC673_12420, AMEC673_16030, AMEC673_10955, AMEC673_18830, AMEC673_05220, AMEC673_15990, AMEC673_12185, AMEC673_13715, AMEC673_02395, AMEC673_05875